One subsystem of AGORA2 Campylobacter showae CSUNSWCD, a genome-scale metabolic model of Campylobacter showae CSUNSWCD, version 2.01: 16 reactions and 21 genes.

1. aconitase (half-reaction A, Citrate hydro-lyase), EC 4.2.1.3
   Citrate ⇌ cis-Aconitate + H2O  (cytosol)
   Genes: g.25852.CDS.1257

2. aconitase (half-reaction B, Isocitrate hydro-lyase), EC 4.2.1.3
   cis-Aconitate + H2O ⇌ Isocitrate  (cytosol)
   Genes: g.25852.CDS.1257

3. Isocitrate Dehydrogenase (NADP), EC 1.1.1.42
   Isocitrate + NADP+ → 2-Oxoglutarate + CO2 + NADPH  (cytosol)
   Genes: 1244083.3.929_10.peg or 1244083.3.929_10.peg

4. 2-oxoglutarate synthase (rev), EC 1.2.7.3
   CO2 + Reduced ferredoxin + Succinyl-CoA ⇌ 2-Oxoglutarate + CoA + Oxidized ferredoxin + H+  (cytosol)
   Genes: 1244083.3.933_16.peg or 1244083.3.934_14.peg or 1244083.3.935_15.peg or 1244083.3.936_17.peg

5. Oxaloacetate synthase, reversible, EC 2.3.3.1, 2.3.3.3, 4.1.3.7
   Citrate + CoA + H+ ⇌ Acetyl-CoA + H2O + Oxaloacetate  (cytosol)
   Genes: 1244083.3.2331.peg

6. Malate Dehydrogenase, EC 1.1.1.299, 1.1.1.37
   L-malate + NAD+ ⇌ H+ + NADH + Oxaloacetate  (cytosol)
   Genes: 1244083.3.930_38.peg

7. ITP oxaloacetate carboxy lyase adding ITP phosphoenolpyruvate forming, irreversible
   ITP(3-) + Oxaloacetate → CO2 + IDP(3-) + Phosphoenolpyruvate  (cytosol)
   Genes: g.25852.CDS.895

8. phosphoenolpyruvate carboxykinase, EC 4.1.1.49
   ATP + Oxaloacetate → ADP + CO2 + Phosphoenolpyruvate  (cytosol)
   Genes: 1244083.3.604_20.peg

9. pyruvate carboxylase, EC 6.4.1.1
   ATP + Bicarbonate + Pyruvate → ADP + H+ + Oxaloacetate + phosphate  (cytosol)
   Genes: g.25852.CDS.690

10. succinate dehyrdogenase, EC 1.3.99.1
   FADH2 + Ubiquinone-8 ⇌ FAD + Ubiquinol-8  (cytosol)
   Genes: g.25852.CDS.535 and g.25852.CDS.198

11. fumarate reductase, EC 1.3.99.1
   Fumarate + Menaquinol 8 → Menaquinone 8 + Succinate  (cytosol)
   Genes: 1244083.3.385_25.peg or 1244083.3.386_22.peg

12. succinate dehydrogenase (irreversible) (menaquinone8)
   Menaquinone 8 + Succinate → Fumarate + Menaquinol 8  (cytosol)
   Genes: 1244083.3.peg.385 and 1244083.3.peg.386 and 1244083.3.peg.387

13. fumarate reductase, EC 1.3.99.1
   2-Demethylmenaquinol 8 + Fumarate → 2-Demethylmenaquinone 8 + Succinate  (cytosol)
   Genes: 1244083.3.385_25.peg or 1244083.3.386_22.peg

14. succinate dehydrogenase, EC 1.3.5.2
   FAD + Succinate ⇌ FADH2 + Fumarate  (cytosol)
   Genes: unknown gene and g.25852.CDS.535 and g.25852.CDS.198

15. fumarate reductase, EC 1.3.99.1
   Fumarate + Ubiquinol-8 → Ubiquinone-8 + Succinate  (cytosol)

16. Fumarase, EC 4.2.1.2
   Fumarate + H2O ⇌ L-malate  (cytosol)
   Genes: 1244083.3.1332.peg or 1244083.3.1333.peg or 1244083.3.903_36.peg

Genes: g.25852.CDS.1257, 1244083.3.385_25.peg, 1244083.3.386_22.peg, 1244083.3.1332.peg, 1244083.3.1333.peg, 1244083.3.903_36.peg, 1244083.3.929_10.peg, 1244083.3.930_38.peg, g.25852.CDS.895, 1244083.3.2331.peg, 1244083.3.933_16.peg, 1244083.3.934_14.peg, 1244083.3.935_15.peg, 1244083.3.936_17.peg, g.25852.CDS.690, 1244083.3.604_20.peg, g.25852.CDS.535, g.25852.CDS.198, 1244083.3.peg.385, 1244083.3.peg.386, 1244083.3.peg.387

Subsystem: Citric acid cycle